AGORA2 Staphylococcus aureus subsp aureus MRSA131: Fructose and mannose metabolism
Organism: Staphylococcus aureus subsp aureus MRSA131
6 reactions and 6 genes.

1. D-Fructose 1-Phosphate D-Glyceraldehyde-3-Phosphate-Lyase, EC 4.1.2.13
   D-Fructose 1-phosphate <=> Dihydroxyacetone phosphate + D-Glyceraldehyde  (cytosol)
   Genes: HMPREF9528_RS08600

2. Hexokinase (D-Mannose:ATP), EC 2.7.1.1, 2.7.1.7
   ATP + D-Mannose => ADP + H+ + D-Mannose 6-phosphate  (cytosol)

3. Mannose-6-Phosphate Isomerase, EC 5.3.1.8
   D-Mannose 6-phosphate <=> D-Fructose 6-phosphate  (cytosol)
   Genes: HMPREF9528_RS05410 or HMPREF9528_RS04185

4. mannitol-1-phosphate 5-dehydrogenase, EC 1.1.1.17
   D-Mannitol 1-phosphate + NAD+ <=> D-Fructose 6-phosphate + H+ + NADH  (cytosol)
   Genes: HMPREF9528_RS04120

5. Phosphomannomutase, EC 5.4.2.8
   D-Mannose 1-phosphate <=> D-Mannose 6-phosphate  (cytosol)
   Genes: HMPREF9528_RS16590

6. Hexokinase (D-Fructose:ATP), EC 2.7.1.1, 2.7.1.4
   ATP + D-Fructose => ADP + D-Fructose 6-phosphate + H+  (cytosol)
   Genes: HMPREF9528_RS13355